bsubtilis (hollowjellyfish0405/GEM-Analysis-gapseq-AlphaGEM-Zebrafish): TCA cycle V (2-oxoglutarate synthase)
Organism: an organism or community that the file does not name
26 reactions and 12 genes.

1. (S)-malate:NAD+ oxidoreductase, EC 1.1.1.37
   NAD + L-Malate ⇌ H+ + NADH + Oxaloacetate  (cytosol)
   Genes: sp_P49814_P49814
   KEGG R00342; MetaNetX MNXR101439

2. acetyl-CoA:oxaloacetate C-acetyltransferase (thioester-hydrolysing), EC 2.3.3.3, 2.3.3.16, 2.3.3.1, 4.1.3.7
   H2O + Acetyl-CoA + Oxaloacetate → H+ + CoA + Citrate  (cytosol)
   Genes: sp_O34399_O34399 or sp_P39119_P39119 or sp_P39120_P39120 or sp_P45858_P45858
   KEGG R00351; MetaNetX MNXR96920

3. citrate hydroxymutase, EC 4.2.1.3, 4.2.1.4
   Citrate ⇌ Isocitrate  (cytosol)
   KEGG R01324; MetaNetX MNXR95384

4. Isocitrate:NADP+ oxidoreductase (decarboxylating), EC 1.1.1.42
   NADP + Isocitrate → CO2 + 2-Oxoglutarate + NADPH  (cytosol)
   Genes: sp_P39126_P39126
   KEGG R00267; MetaNetX MNXR100781

5. 2-oxoglutarate synthase, EC 1.2.7.3, 1.2.7.9
   H+ + CO2 + Succinyl-CoA + 2 Reducedferredoxin ⇌ 2-Oxoglutarate + CoA + 2 Oxidizedferredoxin  (cytosol)

6. Isocitrate:NADP+ oxidoreductase (decarboxylating), EC 1.1.1.42
   NADP + Isocitrate ⇌ H+ + NADPH + Oxalosuccinate  (cytosol)
   Genes: sp_P39126_P39126
   KEGG R01899; MetaNetX MNXR105340

7. oxalosuccinate carboxy-lyase (2-oxoglutarate-forming), EC 1.1.1.42
   H+ + Oxalosuccinate → CO2 + 2-Oxoglutarate  (cytosol)
   Genes: sp_P39126_P39126
   KEGG R00268; MetaNetX MNXR105305

8. Isocitrate:NADP+ oxidoreductase, EC 1.1.1.42
   NADP + D-threo-Isocitric acid ⇌ H+ + NADPH + Oxalosuccinate  (cytosol)
   Genes: sp_P39126_P39126

9. Isocitrate:NADP+ oxidoreductase, EC 1.1.1.42
   NADP + D-erythro-Isocitric acid ⇌ H+ + NADPH + Oxalosuccinate  (cytosol)
   Genes: sp_P39126_P39126

10. isocitrate hydro-lyase (cis-aconitate-forming), EC 4.2.1.3, 4.2.1.4
   Isocitrate ⇌ H2O + cis-Aconitate  (cytosol)
   KEGG R01900; MetaNetX MNXR95387

11. citrate hydro-lyase (cis-aconitate-forming), EC 4.2.1.3, 4.2.1.4
   Citrate ⇌ H2O + cis-Aconitate  (cytosol)
   KEGG R01325; MetaNetX MNXR95386

12. isocitrate hydro-lyase (cis-aconitate-forming), EC 4.2.1.3, 4.2.1.4
   D-threo-Isocitric acid ⇌ H2O + cis-Aconitate  (cytosol)

13. isocitrate hydro-lyase (cis-aconitate-forming), EC 4.2.1.3, 4.2.1.4
   D-erythro-Isocitric acid ⇌ H2O + cis-Aconitate  (cytosol)

14. citrate hydroxymutase, EC 4.2.1.3, 4.2.1.4
   Citrate ⇌ D-threo-Isocitric acid  (cytosol)

15. Isocitrate:NADP+ oxidoreductase (decarboxylating), EC 1.1.1.42
   NADP + D-threo-Isocitric acid → CO2 + 2-Oxoglutarate + NADPH  (cytosol)
   Genes: sp_P39126_P39126

16. citrate hydroxymutase, EC 4.2.1.3, 4.2.1.4
   Citrate ⇌ D-erythro-Isocitric acid  (cytosol)

17. Isocitrate:NADP+ oxidoreductase (decarboxylating), EC 1.1.1.42
   NADP + D-erythro-Isocitric acid → CO2 + 2-Oxoglutarate + NADPH  (cytosol)
   Genes: sp_P39126_P39126

18. (S)-malate hydro-lyase (fumarate-forming), EC 4.2.1.2
   L-Malate ⇌ H2O + Fumarate  (cytosol)
   Genes: sp_P07343_P07343 or sp_P26899_P26899
   KEGG R01082; MetaNetX MNXR99705

19. fumarate reductase, EC 1.3.5.1
   Fumarate + Menaquinol 8 → Succinate + Menaquinone 8  (cytosol)

20. Succinate:CoA ligase (ADP-forming), EC 6.2.1.5
   ATP + CoA + Succinate ⇌ Phosphate + ADP + Succinyl-CoA  (cytosol)
   Genes: sp_P80865_P80865 and sp_P80886_P80886
   KEGG R00405; MetaNetX MNXR104635

21. fumarate reductase complex (i.e. FRD, involved in anaerobic respiration, repressed in aerobic respiration), EC 1.3.5.1
   Succinate + Ubiquinone-8 → Fumarate + Ubiquinol-8  (cytosol)
   Genes: sp_P08065_P08065 or sp_P08066_P08066

22. fumarate reductase, EC 1.3.5.1
   Fumarate + 2-Demethylmenaquinol 8 → Succinate + 2-Demethylmenaquinone 8  (cytosol)

23. Succinic dehydrogenase, EC 1.3.5.1
   Succinate + Ubiquinone-6 → Fumarate + Ubiquinol-6  (cytosol)
   Genes: sp_P08065_P08065 or sp_P08066_P08066

24. succinate dehydrogenase (menaquinol 7:0 proton), EC 1.3.5.1
   Fumarate [cytosol] + mql7 [extracellular space] ⇌ Succinate [cytosol] + Menaquinone 7 [extracellular space]

25. succinate dehydrogenase (methylmenaquinol 7: 0proton), EC 1.3.5.1
   Fumarate [cytosol] + methymenaquinol 7 [extracellular space] → Succinate [cytosol] + methylmenaquinone 7 [extracellular space]

26. Itaconate:CoA ligase (ADP-forming), EC 6.2.1.5
   H+ + ATP + CoA + Itaconate ⇌ Phosphate + ADP + Itaconyl-CoA  (cytosol)
   Genes: sp_P80865_P80865 and sp_P80886_P80886
   KEGG R02404; MetaNetX MNXR100884